Methionine and cysteine metabolism in Staphylococcus aureus M0493
Subsystem of AGORA2 Staphylococcus aureus M0493, a genome-scale metabolic model of Staphylococcus aureus M0493, version 2.01. It holds 19 reactions and 20 genes.

reaction | equation | compartment | EC | gene rule | PMID
5MTHCYST: Methyltransferase | 5 Methyltetrahydropteroyltri L glutamate + S-Adenosyl-L-homocysteine + proton <-> S-Adenosyl-L-methionine + Tetrahydropteroyltri L glutamate | cytosol | 2.1.1.- | B966_RS09890 | -
AHCYSNS_r: S-adenosylhomocysteine nucleosidase reversible | S-Adenosyl-L-homocysteine + Water <-> Adenine + S-Ribosyl-L-homocysteine | cytosol | 3.2.2.9 | B966_RS15945 and B966_RS15945 | -
RHCCE: S-ribosylhomocysteine cleavage enzyme | S-Ribosyl-L-homocysteine -> 4,5-dihydroxy-2,3-pentanedione + L-homocysteine | cytosol | 4.4.1.21 | B966_RS05355 | -
CYSTS: Cystathionine Beta-Synthase | L-homocysteine + L-serine -> L-cystathionine + Water | cytosol | 4.2.1.22 | 1224933.3.1256_8.peg or 1224933.3.1311_5.peg | -
CYSTGL: Cystathionine G-Lyase | L-cystathionine + Water -> 2-Oxobutanoate + L-cysteine + Ammonium | cytosol | 4.4.1.1 | B966_RS10270 | -
SHSL4r: O-succinylhomoserine lyase (elimination), reversible | Water + O-Succinyl-L-homoserine <-> 2-Oxobutanoate + proton + Ammonium + Succinate | cytosol | 4.2.99.9 | B966_RS09905 | -
SHSL1r: O-succinylhomoserine lyase reversible | L-cysteine + O-Succinyl-L-homoserine <-> L-cystathionine + proton + Succinate | cytosol | 4.2.99.9 | B966_RS09905 | -
CYSTL: cystathionine b-lyase | L-cystathionine + Water -> L-homocysteine + Ammonium + Pyruvate | cytosol | 4.4.1.8 | B966_RS09900 | -
METS: Methionine Synthase | 5-Methyltetrahydrofolate + L-homocysteine -> proton + L-methionine + 5,6,7,8-Tetrahydrofolate | cytosol | 2.1.1.13 | - | -
METAT: Methionine Adenosyltransferase | ATP + Water + L-methionine -> S-Adenosyl-L-methionine + hydrogenphosphate + Diphosphate | cytosol | 2.5.1.6 | B966_RS16860 | -
METSOXR1r: L-methionine-S-oxide reductase, reversible | L-Methionine Sulfoxide + Reduced thioredoxin <-> Water + L-methionine + Oxidized thioredoxin | cytosol | 1.8.4.13, 1.8.4.14 | B966_RS07955 or B966_RS15100 | -
CYSS3r: cysteine synthase (Thiosulfate) | O-Acetyl-L-serine + Reduced thioredoxin + thiosulfate(2-) <-> Acetate + L-cysteine + proton + Sulfite + Oxidized thioredoxin | cytosol | 2.5.1.47 | B966_RS10555 or B966_RS08715 | -
CYSDS: Cysteine Desulfhydrase | L-cysteine + Water -> Hydrogen sulfide + Ammonium + Pyruvate | cytosol | 4.4.1.1 | B966_RS10270 or B966_RS09900 | -
CYSS: cysteine synthase | O-Acetyl-L-serine + Hydrogen sulfide -> Acetate + L-cysteine + proton | cytosol | 2.5.1.47 | 1224933.3.1256_8.peg or 1224933.3.1311_5.peg | -
METB1: O-Acetyl-L-homoserine succinate-lyase (adding cysteine) | O-Acetyl-L-homoserine + L-cysteine -> Acetate + L-cystathionine + proton | cytosol | 2.5.1.48 | 1224933.3.1182.peg | -
MTHPTGHM: 5 methyltetrahydropteroyltriglutamate homocysteine S methyltransferase | 5 Methyltetrahydropteroyltri L glutamate + L-homocysteine -> L-methionine + Tetrahydropteroyltri L glutamate | cytosol | 2.1.1.14 | 1224933.3.1179_18.peg | -
HSERTA: homoserine O-trans-acetylase | Acetyl-CoA + L-homoserine <-> O-Acetyl-L-homoserine + Coenzyme A | cytosol | 2.3.1.31 | 1224933.3.850.peg | -
SERATi: Serine acetyltransferase (EC 2.3.1.30) | Acetyl-CoA + L-serine -> O-Acetyl-L-serine + Coenzyme A | cytosol | 2.3.1.30 | 1224933.3.1327_1.peg or 1224933.3.2185_3.peg | -
r0060: L-Serine Ammonia-Lyase Ec:4.3.1.17 | L-serine -> Ammonium + Pyruvate | cytosol | 4.3.1.17 | B966_RS07305 and B966_RS07300 | -

Genes: B966_RS09890, B966_RS15945, B966_RS10270, B966_RS09900, 1224933.3.1256_8.peg, 1224933.3.1311_5.peg, B966_RS10555, B966_RS08715, 1224933.3.850.peg, B966_RS16860, 1224933.3.1182.peg, B966_RS07955, B966_RS15100, 1224933.3.1179_18.peg, B966_RS05355, 1224933.3.1327_1.peg, 1224933.3.2185_3.peg, B966_RS09905, B966_RS07305, B966_RS07300